Path2Models BMID000000141943: D-Glutamine and D-glutamate metabolism
Organism: Nitrobacter winogradskyi (strain Nb-255 / ATCC 25391)
6 reactions and 16 genes.
The model assigns no subsystems; reactions are grouped by the KEGG pathway of their KEGG reaction, so a group may be only a fragment of its pathway. Arrows are two-way because the pipeline did not curate directions.

1. UDP-N-acetylmuramoyl-L-alanine:D-glutamate ligase(ADP-forming), EC 6.3.2.9
   H(+) + ADP + phosphate + UDP-N-acetylmuramoyl-L-alanyl-D-glutamate(4-) <=> UDP-N-acetylmuramoyl-L-alaninate(3-) + ATP + D-glutamate  (intracellular)
   Genes: Nwi_1049 or MetaCyc_GJEG_1071_MONOMER

2. glutamate racemase, EC 5.1.1.3
   L-glutamate <=> D-glutamate  (intracellular)
   Genes: Nwi_1317 or MetaCyc_GJEG_1340_MONOMER

3. UDP-N-acetylmuramate:L-alanine ligase (ADP-forming), EC 6.3.2.8
   H(+) + UDP-N-acetylmuramoyl-L-alaninate(3-) + ADP + phosphate <=> ATP + L-alanine zwitterion + UDP-N-acetyl-alpha-D-muramate  (intracellular)
   Genes: Nwi_1052 or MetaCyc_GJEG_1074_MONOMER

4. L-Glutamine amidohydrolase, EC 1.4.1.13, 1.4.7.1, 3.5.1.2, 3.5.1.38, 4.3.3.6, 6.3.5.4, 6.3.5.5
   H2O + L-glutamine zwitterion <=> NH4(+) + L-glutamate  (intracellular)
   Genes: Nwi_1904 or MetaCyc_GJEG_2492_MONOMER or MetaCyc_GJEG_2497_MONOMER or MetaCyc_GJEG_3005_MONOMER or MetaCyc_GJEG_3006_MONOMER

5. L-glutamate:NAD+ oxidoreductase (deaminating), EC 1.4.1.2, 1.4.1.3, 1.4.1.4
   H2O + NAD(+) + L-glutamate <=> H(+) + NADH(2-) + NH4(+) + 2-oxoglutarate  (intracellular)
   Genes: Nwi_2286 or Nwi_2953 or Nwi_2954 or Nwi_2980

6. L-Glutamate:NADP+ oxidoreductase (deaminating), EC 1.4.1.13, 1.4.1.2, 1.4.1.3, 1.4.1.4
   H2O + NADP(+) + L-glutamate <=> H(+) + NH4(+) + 2-oxoglutarate + NADPH  (intracellular)
   Genes: Nwi_2286 or Nwi_2953 or Nwi_2954 or Nwi_2980 or MetaCyc_GJEG_3006_MONOMER or MetaCyc_GJEG_2329_MONOMER

Genes: Nwi_2286, Nwi_2953, Nwi_2954, Nwi_2980, MetaCyc_GJEG_3006_MONOMER, MetaCyc_GJEG_2329_MONOMER, Nwi_1052, MetaCyc_GJEG_1074_MONOMER, Nwi_1049, MetaCyc_GJEG_1071_MONOMER, Nwi_1317, MetaCyc_GJEG_1340_MONOMER, Nwi_1904, MetaCyc_GJEG_2492_MONOMER, MetaCyc_GJEG_2497_MONOMER, MetaCyc_GJEG_3005_MONOMER